Pathway: Cationic antimicrobial peptide (CAMP) resistance - Ochrobactrum sp. BTU1
KEGG pathway occ01503
Organism: Ochrobactrum sp. BTU1 (Prokaryotes > Bacteria > Alphaproteobacteria > Ochrobactrum)
Genes are placed on KEGG's reference pathway by orthology. The organism may not use every step.
Only part of this genome's gene assignments is listed here.
Class: Human Diseases > Drug resistance: antimicrobial

Cationic antimicrobial peptides (CAMPs) play an important role in host defense against microbial infection and are key components of the innate immune response. These are found among all classes of life ranging from prokaryotes to humans. In addition to the natural peptides, thousands of synthetic variants have been produced. CAMPs weaken the integrity of the bacterial inner and outer membranes and subsequently kill bacterial cells. On the other hand, bacteria have developed a number of mechanisms against CAMPs. These resistance mechanisms include decreased affinity to CAMPs by substitution of anionic cell surface constituents with cationic molecules; biosynthesis and crosslinking of cell envelope components; external trapping mechanisms that bind or neutralize the CAMPs by direct secretion of proteins, or the release of CAMPs binding molecules from the host cell surface; membrane efflux pumps; and production of peptidases.

[Interactions and regulation (reference wiring, genes placed by orthology)]
KMS41_05390 [acrB] binds KMS41_04520 [tolC].
lpxA activates KDO2-lipid A.

[Genes]
lpxA (KMS41_05755): UDP-N-acetylglucosamine acyltransferase [K00677; EC 2.3.1.129]
KMS41_04400: N-acetylmuramoyl-L-alanine amidase [K01448; EC 3.5.1.28]
KMS41_04520: TolC family outer membrane protein [K12340]
mprF (KMS41_13940): phosphatidylglycerol lysyltransferase [K14205; EC 2.3.2.3]
KMS41_05390: efflux RND transporter permease subunit [K18138]
